bin_196 (David-Lee86/min-com-choc): glucose and glucose-1-phosphate degradation
Organism: an organism or community that the file does not name
5 reactions and 15 genes.

1. D-glucose:ubiquinone oxidoreductase
   a ubiquinone [cytosol] + D-glucopyranose [extracellular] → a ubiquinol [cytosol] + D-glucono-1,5-lactone [extracellular]
   Genes: (bin_196_contig75_9163_9819_-) or (bin_196_contig75_8108_8254_-) or (bin_196_contig75_8978_9133_-) or (bin_196_contig75_8309_8890_-) or (bin_196_contig75_7534_7962_-) or (bin_196_contig75_7205_7414_-)

2. D-Glucono-1,5-lactone lactonohydrolase
   D-glucono-1,5-lactone + H2O → H+ + D-gluconate  (cytosol)

3. D-Glucose-1-phosphate phosphohydrolase
   H2O + α-D-glucopyranose 1-phosphate → phosphate + D-glucopyranose  (cytosol)
   Genes: bin_196_contig7_8218_8817_-

4. ATP:D-glucose 6-phosphotransferase
   D-glucopyranose + ATP → D-glucopyranose 6-phosphate + ADP + H+  (cytosol)
   Genes: (bin_196_contig27_6730_6945_-) or (bin_196_contig27_7438_7923_-) or (bin_196_contig27_7005_7490_-)

5. phosphoglucomutase
   α-D-glucopyranose 1-phosphate ⇌ D-glucopyranose 6-phosphate  (cytosol)
   Genes: (bin_196_contig36_3752_4210_-) or (bin_196_contig1_11465_11917_+) or (bin_196_contig1_11931_12350_+) or (bin_196_contig1_10690_11505_+) or (bin_196_contig36_3108_3668_-)

Genes: bin_196_contig75_9163_9819_-, bin_196_contig75_8108_8254_-, bin_196_contig75_8978_9133_-, bin_196_contig75_8309_8890_-, bin_196_contig75_7534_7962_-, bin_196_contig75_7205_7414_-, bin_196_contig7_8218_8817_-, bin_196_contig36_3752_4210_-, bin_196_contig1_11465_11917_+, bin_196_contig1_11931_12350_+, bin_196_contig1_10690_11505_+, bin_196_contig36_3108_3668_-, bin_196_contig27_6730_6945_-, bin_196_contig27_7438_7923_-, bin_196_contig27_7005_7490_-